AGORA2 Citrobacter freundii str ballerup 7851 39: Beta-alanine metabolism
Organism: Citrobacter freundii str ballerup 7851 39
9 reactions and 22 genes.

reaction | equation | compartment | EC | gene rule | PMID
Aspartate 1-Decarboxylase | L-aspartate + H+ -> beta-alanine + CO2 | cytosol | 4.1.1.11, 4.1.1.15 | 670484.3.4476.peg | -
beta-Alanyl-N(pai)-methyl-L-histidine hydrolase | Anserine + H2O <-> 3-Methylhistidine + beta-alanine | cytosol | - | WP_016155150.1 | -
N-(D-1-carboxyethyl)-beta-alanine:NAD+ oxidoreductase(beta-alanine-forming) | beta-Alanopine + H2O + NAD+ <-> beta-alanine + H+ + NADH + Pyruvate | cytosol | - | CFB_RS22755 or WP_016151662.1 | -
N-Acetyl-beta-alanine amidohydrolase | H2O + N-Acetyl-beta-alanine <-> Acetate + beta-alanine | cytosol | - | CFB_RS11825 or WP_019076270.1 or CFB_RS02140 | -
beta-Alanyl-CoA cmmonia-lyase | beta-Alanyl-CoA <-> H+ + Ammonium + acryloyl-CoA(4-) | cytosol | - | WP_019077352.1 or WP_019077894.1 or CFB_RS12005 or CFB_RS17610 | -
Beta-Aminopropion Aldehyde:NAD+ Oxidoreductase | beta-Aminopropion aldehyde + H2O + NAD+ -> beta-alanine + 2 H+ + NADH | cytosol | - | (WP_019077100.1 or WP_019077357.1 or gapA or WP_019078065.1 or WP_029139550.1) or CFB_RS07315 | -
Spermidine: (Acceptor) Oxidoreductase | H2O + O2 + Spermidine -> trimethylenediaminium + 4-Aminobutanal + Hydrogen peroxide | cytosol | - | WP_019076696.1 | -
Aminobutyraldehyde Dehydrogenase | 4-Aminobutanal + H2O + NAD+ -> 4-Aminobutanoate + 2 H+ + NADH | cytosol | 1.2.1.-, 1.2.1.19, 1.2.1.3 | (gapA or WP_029139550.1 or WP_019078065.1 or WP_019077357.1 or WP_019077100.1) or (CFB_RS05950 or CFB_RS07150) or (CFB_RS20285 or WP_019078133.1) or CFB_RS07315 | -
4-Aminobutyraldehyde:nad[c]+ oxidoreductase | 4-Aminobutanal + H2O + NADP+ <-> 4-Aminobutanoate + 2 H+ + NADPH | cytosol | 1.2.1.3 | WP_019077357.1 or WP_019077100.1 or WP_019078065.1 or gapA or WP_029139550.1 | -

Genes: gapA, WP_029139550.1, WP_019078065.1, WP_019077357.1, WP_019077100.1, CFB_RS05950, CFB_RS07150, CFB_RS20285, WP_019078133.1, CFB_RS07315, 670484.3.4476.peg, WP_019077352.1, WP_019077894.1, CFB_RS12005, CFB_RS17610, WP_016155150.1, CFB_RS22755, WP_016151662.1, CFB_RS11825, WP_019076270.1, CFB_RS02140, WP_019076696.1